Cardiolipin Biosynthesis CL(i-13:0/i-18:0/i-19:0/a-13:0) (SMP0059087, PW060024)

Organism: Homo sapiens
Category: Disease

Steps:
1. NADH + Dihydroxyacetone phosphate + Hydrogen Ion => NAD + Glycerol 3-phosphate; enzyme: Glycerol-3-phosphate dehydrogenase [NAD(+)], cytoplasmic (GPD1)
2. Isotridecanoyl-CoA + Glycerol 3-phosphate => Coenzyme A + LPA(i-13:0/0:0); enzyme: Glycerol-3-phosphate acyltransferase 1, mitochondrial (GPAM)
3. LPA(i-13:0/0:0) + Isooctadecanoyl-CoA => Coenzyme A + PA(i-13:0/i-18:0); enzyme: 1-acyl-sn-glycerol-3-phosphate acyltransferase epsilon (AGPAT5)
4. Cytidine triphosphate + PA(i-13:0/i-18:0) => CDP-DG(i-13:0/i-18:0) + Pyrophosphate; enzyme: Phosphatidate cytidylyltransferase 2 (CDS2); EC 2.7.7.41
5. CDP-DG(i-13:0/i-18:0) + Glycerol 3-phosphate => Cytidine monophosphate + PGP(i-13:0/i-18:0); enzyme: CDP-diacylglycerol--glycerol-3-phosphate 3-phosphatidyltransferase, mitochondrial (PGS1); EC 2.7.8.5
6. PGP(i-13:0/i-18:0) + Water => PG(i-13:0/i-18:0) + Phosphate; enzyme: Phosphatidylglycerophosphatase and protein-tyrosine phosphatase 1 (PTPMT1)
7. PG(i-13:0/i-18:0) + CDP-DG(i-19:0/a-13:0) => Cytidine monophosphate + CL(i-13:0/i-18:0/i-19:0/a-13:0); enzyme: Cardiolipin synthase (CRLS1)

Linked pathways:
Glycolysis via Dihydroxyacetone phosphate

Proteins:
Phosphatidate cytidylyltransferase 2 (CDS2, O95674); Cardiolipin synthase (CRLS1, Q9UJA2); CDP-diacylglycerol--glycerol-3-phosphate 3-phosphatidyltransferase, mitochondrial (PGS1, Q32NB8); Glycerol-3-phosphate acyltransferase 1, mitochondrial (GPAM, Q9HCL2); Glycerol-3-phosphate dehydrogenase [NAD(+)], cytoplasmic (GPD1, P21695); Phosphatidylglycerophosphatase and protein-tyrosine phosphatase 1 (PTPMT1, Q8WUK0); 1-acyl-sn-glycerol-3-phosphate acyltransferase epsilon (AGPAT5, Q9NUQ2)

Metabolites:
CDP-DG(i-13:0/i-18:0); CDP-DG(i-19:0/a-13:0); CL(i-13:0/i-18:0/i-19:0/a-13:0); Coenzyme A; Cytidine monophosphate; Cytidine triphosphate; Dihydroxyacetone phosphate; Glycerol 3-phosphate; Hydrogen Ion; Isooctadecanoyl-CoA; Isotridecanoyl-CoA; LPA(i-13:0/0:0); NAD; NADH; PA(i-13:0/i-18:0); PG(i-13:0/i-18:0); PGP(i-13:0/i-18:0); Phosphate; Pyrophosphate; Water

Summary:
Cardiolipin (CL) is an important component of the inner mitochondrial membrane where it constitutes about 20% of the total lipid composition. It is essential for the optimal function of numerous enzymes that are involved in mitochondrial energy metabolism. (Wikipedia) Cardiolipin biosynthesis occurs mainly in the mitochondria, but there also exists an alternative synthesis route for CDP-diacylglycerol that takes place in the endoplasmic reticulum. This second route may supplement this pathway. All membrane-localized enzymes are coloured dark green in the image. First, dihydroxyacetone phosphate (or glycerone phosphate) from glycolysis is used by the cytosolic enzyme glycerol-3-phosphate dehydrogenase [NAD(+)] to synthesize sn-glycerol 3-phosphate. Second, the mitochondrial outer membrane enzyme glycerol-3-phosphate acyltransferase esterifies an acyl-group to the sn-1 position of sn-glycerol 3-phosphate to form 1-acyl-sn-glycerol 3-phosphate (lysophosphatidic acid or LPA). Third, the enzyme 1-acyl-sn-glycerol-3-phosphate acyltransferase converts LPA into phosphatidic acid (PA or 1,2-diacyl-sn-glycerol 3-phosphate) by esterifying an acyl-group to the sn-2 position of the glycerol backbone. PA is then transferred to the inner mitochondrial membrane to continue cardiolipin synthesis. Fourth, magnesium-dependent phosphatidate cytidylyltransferase catalyzes the conversion of PA into CDP-diacylglycerol. Fifth, CDP-diacylglycerol--glycerol-3-phosphate 3-phosphatidyltransferase synthesizes phosphatidylglycerophosphate (PGP). Sixth, phosphatidylglycerophosphatase and protein-tyrosine phosphatase dephosphorylates PGP to form phosphatidylglycerol (PG). Last, cardiolipin synthase catalyzes the synthesis of cardiolipin by transferring a phosphatidyl group from a second CDP-diacylglycerol to PG. It requires a divalent metal cation cofactor. Newly synthesized cardiolipins undergo remodeling, a process carried out by the enzyme tafazzin. A mutated tafazzin gene disrupts this post-synthetic remodeling and causes Barth syndrome (BTHS), an X-linked human disease (PMID: 16973164). BTHS patients seem to lack acyl specificity and consequently, many potential cardiolipin species can exist (PMID: 16226238).

References:
PMID 16678169, PMID 21173190, PMID 22409430, PMID 18238778, PMID 16460752, PMID 24549054, PMID 7772607, PMID 14702039, PMID 17974005